Nicotinate and nicotinamide metabolism in Streptomyces flaveus
Subsystem of 66370.0 (lanl/friendlyNets), a genome-scale metabolic model of Streptomyces flaveus. It holds 18 reactions and 21 genes.
The model file names no subsystems; reactions are grouped by the subsystem or pathway that their identifiers have in BiGG, VMH, KEGG or MetaCyc, so a group may be only a fragment of its pathway.

1. NAD+ phosphohydrolase (rxn00076_c0), EC 3.6.1.22, 3.6.1.9
   H2O + NAD → AMP + 2 H+ + Nicotinamide ribonucleotide  (cytosol)
   Genes: GGK53309.1

2. Nicotinamide ribonucleotide phosphohydrolase (rxn01670_c0), EC 3.1.3.5
   Nicotinamide ribonucleotide + H2O → N-Ribosylnicotinamide + Phosphate  (cytosol)
   Genes: GGK91291.1

3. N-Ribosylnicotinamide:orthophosphate ribosyltransferase (rxn01646_c0), EC 2.4.2.1
   Phosphate + N-Ribosylnicotinamide ⇌ H+ + Nicotinamide + Ribose 1-phosphate  (cytosol)
   Genes: GGK66632.1 or GGK55218.1

4. Nicotinamide amidohydrolase (rxn00938_c0), EC 3.5.1.19, 3.5.1.4
   Nicotinamide + H2O → Niacin + NH3  (cytosol)
   Genes: GGK48527.1

5. nicotinic acid mononucleotide pyrophosphorylase (rxn08981_c0), EC 2.4.2.11, 6.3.4.21
   H2O + ATP + PRPP + Niacin → ADP + Phosphate + PPi + H+ + Nicotinate ribonucleotide  (cytosol)
   Genes: GGK95828.1 or GGK48521.1

6. Nicotinate D-ribonucleotide phosphohydrolase (rxn02400_c0), EC 3.1.3.5
   Nicotinate ribonucleotide + H2O → Nicotinate D-ribonucleoside + Phosphate  (cytosol)
   Genes: GGK91291.1 or GGK70506.1 or GGK68682.1 or GGL15869.1

7. Nicotinate D-ribonucleoside:orthophosphate ribosyltransferase (rxn01647_c0), EC 2.4.2.1
   Phosphate + Nicotinate D-ribonucleoside ⇌ H+ + Niacin + Ribose 1-phosphate  (cytosol)
   Genes: GGK66632.1 or GGK55218.1

8. Nicotinate D-ribonucleotide:diphosphate phosphoribosyltransferase (rxn01265_c0), EC 2.4.2.11
   PPi + Nicotinate ribonucleotide ⇌ PRPP + Niacin  (cytosol)
   Genes: GGK95828.1 or GGK48521.1

9. Nicotinate-nucleotide:pyrophosphate phosphoribosyltransferase (carboxylating) (rxn02402_c0), EC 2.4.2.19
   H+ + PRPP + Quinolinate → CO2 + PPi + Nicotinate ribonucleotide  (cytosol)
   Genes: GGL06604.1

10. Nicotinamide-D-ribonucleotide amidohydrolase (rxn01669_c0), EC 3.5.1.42
   H2O + Nicotinamide ribonucleotide ⇌ NH3 + Nicotinate ribonucleotide  (cytosol)
   Genes: GGK90090.1

11. ATP:nicotinamide-nucleotide adenylyltransferase (rxn02155_c0), EC 2.7.7.1, 2.7.7.18
   ATP + Nicotinate ribonucleotide ⇌ Deamido-NAD + PPi  (cytosol)
   Genes: GGK45581.1

12. deamido-NAD+:ammonia ligase (AMP-forming) (rxn00138_c0), EC 6.3.1.5, 6.3.5.1
   ATP + NH3 + Deamido-NAD → NAD + PPi + AMP + 2 H+  (cytosol)
   Genes: GGK55693.1

13. nicotinate D-ribonucleoside ribohydrolase (rxn39982_c0)
   H2O + Nicotinate D-ribonucleoside → H+ + D-Ribose + Niacin  (cytosol)

14. ATP:nicotinamide-nucleotide adenylyltransferase (rxn00105_c0), EC 2.7.7.1, 2.7.7.18
   ATP + Nicotinamide ribonucleotide → NAD + PPi  (cytosol)
   Genes: GGK45581.1

15. NADPH:NAD+ oxidoreductase (B-specific) (rxn00083_c0), EC 1.6.1.1, 1.6.1.2, 1.6.1.3
   NAD + NADPH ⇌ NADH + NADP  (cytosol)
   Genes: GGK95690.1 or GGK91753.1 or GGK95698.1 or GGK95700.1

16. ATP:NAD+ 2'-phosphotransferase (rxn00077_c0), EC 2.7.1.23
   ATP + NAD → NADP + ADP + H+  (cytosol)
   Genes: GGL12989.1

17. L-aspartate:oxygen oxidoreductase (rxn00338_c0), EC 1.4.3.16
   O2 + L-Aspartate → H2O2 + H+ + Iminoaspartate  (cytosol)
   Genes: GGL06602.1

18. glycerone phosphate:iminosuccinate alkyltransferase (cyclizing) (rxn02988_c0), EC 2.5.1.72
   Iminoaspartate + Glycerone-phosphate → Quinolinate + 2 H2O + Phosphate  (cytosol)
   Genes: GGK56624.1